ecModel_batch (SysBioChalmers/EnzymeConstrained_humanModels): Reactions with no subsystem (part 2 of 5)
Organism: Homo sapiens
1978 reactions and 1978 genes.

reaction | equation | compartment | EC | gene rule | PMID
draw_prot_P0DP23 | 16.8374 prot_pool → prot_P0DP23 | extracellular | - | CALM1 | -
draw_prot_P0DP24 | 16.8374 prot_pool → prot_P0DP24 | extracellular | - | CALM2 | -
draw_prot_P0DP25 | 16.8374 prot_pool → prot_P0DP25 | extracellular | - | CALM3 | -
draw_prot_P10176 | 7.57906 prot_pool → prot_P10176 | extracellular | - | COX8A | -
draw_prot_P10253 | 105.323 prot_pool → prot_P10253 | extracellular | - | GAA | -
draw_prot_P10398 | 67.5849 prot_pool → prot_P10398 | extracellular | - | ARAF | -
draw_prot_P10515 | 68.9962 prot_pool → prot_P10515 | extracellular | - | DLAT | -
draw_prot_P10586 | 212.877 prot_pool → prot_P10586 | extracellular | - | PTPRF | -
draw_prot_P10599 | 11.7373 prot_pool → prot_P10599 | extracellular | - | TXN | -
draw_prot_P10606 | 13.6956 prot_pool → prot_P10606 | extracellular | - | COX5B | -
draw_prot_P10619 | 54.4655 prot_pool → prot_P10619 | extracellular | - | CTSA | -
draw_prot_P10620 | 17.5985 prot_pool → prot_P10620 | extracellular | - | MGST1 | -
draw_prot_P10644 | 42.9813 prot_pool → prot_P10644 | extracellular | - | PRKAR1A | -
draw_prot_P10745 | 135.362 prot_pool → prot_P10745 | extracellular | - | RBP3 | -
draw_prot_P10746 | 28.6274 prot_pool → prot_P10746 | extracellular | - | UROS | -
draw_prot_P10768 | 31.4624 prot_pool → prot_P10768 | extracellular | - | ESD | -
draw_prot_P11117 | 48.3439 prot_pool → prot_P11117 | extracellular | - | ACP2 | -
draw_prot_P11172 | 52.2211 prot_pool → prot_P11172 | extracellular | - | UMPS | -
draw_prot_P11177 | 39.2331 prot_pool → prot_P11177 | extracellular | - | PDHB | -
draw_prot_P11182 | 53.4865 prot_pool → prot_P11182 | extracellular | - | DBT | -
draw_prot_P11216 | 96.6949 prot_pool → prot_P11216 | extracellular | - | PYGB | -
draw_prot_P11274 | 142.818 prot_pool → prot_P11274 | extracellular | - | BCR | -
draw_prot_P11309 | 45.4122 prot_pool → prot_P11309 | extracellular | - | PIM1 | -
draw_prot_P11310 | 46.5878 prot_pool → prot_P11310 | extracellular | - | ACADM | -
draw_prot_P11362 | 91.8671 prot_pool → prot_P11362 | extracellular | - | FGFR1 | -
draw_prot_P11413 | 59.2561 prot_pool → prot_P11413 | extracellular | - | G6PD | -
draw_prot_P11498 | 129.632 prot_pool → prot_P11498 | extracellular | - | PC | -
draw_prot_P11586 | 101.558 prot_pool → prot_P11586 | extracellular | - | MTHFD1 | -
draw_prot_P11712 | 55.6273 prot_pool → prot_P11712 | extracellular | - | CYP2C9 | -
draw_prot_P11766 | 39.7237 prot_pool → prot_P11766 | extracellular | - | ADH5 | -
draw_prot_P11801 | 48.0348 prot_pool → prot_P11801 | extracellular | - | PSKH1 | -
draw_prot_P11802 | 33.7296 prot_pool → prot_P11802 | extracellular | - | CDK4 | -
draw_prot_P11908 | 34.7689 prot_pool → prot_P11908 | extracellular | - | PRPS2 | -
draw_prot_P11926 | 51.1477 prot_pool → prot_P11926 | extracellular | - | ODC1 | -
draw_prot_P12074 | 12.1547 prot_pool → prot_P12074 | extracellular | - | COX6A1 | -
draw_prot_P12081 | 57.4099 prot_pool → prot_P12081 | extracellular | - | HARS1 | -
draw_prot_P12268 | 55.8045 prot_pool → prot_P12268 | extracellular | - | IMPDH2 | -
draw_prot_P12277 | 42.6439 prot_pool → prot_P12277 | extracellular | - | CKB | -
draw_prot_P12694 | 50.4706 prot_pool → prot_P12694 | extracellular | - | BCKDHA | -
draw_prot_P12931 | 59.8341 prot_pool → prot_P12931 | extracellular | - | SRC | -
draw_prot_P12955 | 54.5477 prot_pool → prot_P12955 | extracellular | - | PEPD | -
draw_prot_P13073 | 19.5765 prot_pool → prot_P13073 | extracellular | - | COX4I1 | -
draw_prot_P13196 | 70.5804 prot_pool → prot_P13196 | extracellular | - | ALAS1 | -
draw_prot_P13497 | 111.247 prot_pool → prot_P13497 | extracellular | - | BMP1 | -
draw_prot_P13639 | 95.3373 prot_pool → prot_P13639 | extracellular | - | EEF2 | -
draw_prot_P13674 | 61.0486 prot_pool → prot_P13674 | extracellular | - | P4HA1 | -
draw_prot_P13716 | 36.2947 prot_pool → prot_P13716 | extracellular | - | ALAD | -
draw_prot_P13804 | 35.0792 prot_pool → prot_P13804 | extracellular | - | ETFA | -
draw_prot_P13807 | 83.7847 prot_pool → prot_P13807 | extracellular | - | GYS1 | -
draw_prot_P13861 | 45.518 prot_pool → prot_P13861 | extracellular | - | PRKAR2A | -
draw_prot_P13929 | 46.9864 prot_pool → prot_P13929 | extracellular | - | ENO3 | -
draw_prot_P13995 | 37.8948 prot_pool → prot_P13995 | extracellular | - | MTHFD2 | -
draw_prot_P14060 | 42.2511 prot_pool → prot_P14060 | extracellular | - | HSD3B1 | -
draw_prot_P14061 | 34.9498 prot_pool → prot_P14061 | extracellular | - | HSD17B1 | -
draw_prot_P14314 | 59.4248 prot_pool → prot_P14314 | extracellular | - | PRKCSH | -
draw_prot_P14324 | 48.275 prot_pool → prot_P14324 | extracellular | - | FDPS | -
draw_prot_P14550 | 36.5727 prot_pool → prot_P14550 | extracellular | - | AKR1A1 | -
draw_prot_P14618 | 57.9364 prot_pool → prot_P14618 | extracellular | - | PKM | -
draw_prot_P14621 | 11.1394 prot_pool → prot_P14621 | extracellular | - | ACYP2 | -
draw_prot_P14854 | 10.1923 prot_pool → prot_P14854 | extracellular | - | COX6B1 | -
draw_prot_P14868 | 57.1357 prot_pool → prot_P14868 | extracellular | - | DARS1 | -
draw_prot_P14902 | 45.3259 prot_pool → prot_P14902 | extracellular | - | IDO1 | -
draw_prot_P14927 | 13.5303 prot_pool → prot_P14927 | extracellular | - | UQCRB | -
draw_prot_P15056 | 84.4363 prot_pool → prot_P15056 | extracellular | - | BRAF | -
draw_prot_P15104 | 42.064 prot_pool → prot_P15104 | extracellular | - | GLUL | -
draw_prot_P15121 | 35.853 prot_pool → prot_P15121 | extracellular | - | AKR1B1 | -
draw_prot_P15289 | 53.5879 prot_pool → prot_P15289 | extracellular | - | ARSA | -
draw_prot_P15291 | 43.92 prot_pool → prot_P15291 | extracellular | - | B4GALT1 | -
draw_prot_P15531 | 17.1485 prot_pool → prot_P15531 | extracellular | - | NME1 | -
draw_prot_P15559 | 30.8673 prot_pool → prot_P15559 | extracellular | - | NQO1 | -
draw_prot_P15586 | 62.0815 prot_pool → prot_P15586 | extracellular | - | GNS | -
draw_prot_P15735 | 46.4419 prot_pool → prot_P15735 | extracellular | - | PHKG2 | -
draw_prot_P15848 | 59.6868 prot_pool → prot_P15848 | extracellular | - | ARSB | -
draw_prot_P15954 | 7.24541 prot_pool → prot_P15954 | extracellular | - | COX7C | -
draw_prot_P16152 | 30.3746 prot_pool → prot_P16152 | extracellular | - | CBR1 | -
draw_prot_P16219 | 44.2969 prot_pool → prot_P16219 | extracellular | - | ACADS | -
draw_prot_P16278 | 76.0742 prot_pool → prot_P16278 | extracellular | - | GLB1 | -
draw_prot_P16298 | 59.0237 prot_pool → prot_P16298 | extracellular | - | PPP3CB | -
draw_prot_P16591 | 94.6369 prot_pool → prot_P16591 | extracellular | - | FER | -
draw_prot_P16615 | 114.756 prot_pool → prot_P16615 | extracellular | - | ATP2A2 | -
draw_prot_P16662 | 60.694 prot_pool → prot_P16662 | extracellular | - | UGT2B7 | -
draw_prot_P16885 | 147.868 prot_pool → prot_P16885 | extracellular | - | ENSG00000197943 | -
draw_prot_P16930 | 46.374 prot_pool → prot_P16930 | extracellular | - | FAH | -
draw_prot_P17050 | 46.5644 prot_pool → prot_P17050 | extracellular | - | NAGA | -
draw_prot_P17174 | 46.247 prot_pool → prot_P17174 | extracellular | - | GOT1 | -
draw_prot_P17252 | 76.7491 prot_pool → prot_P17252 | extracellular | - | PRKCA | -
draw_prot_P17405 | 69.7517 prot_pool → prot_P17405 | extracellular | - | SMPD1 | -
draw_prot_P17516 | 37.0664 prot_pool → prot_P17516 | extracellular | - | AKR1C4 | -
draw_prot_P17568 | 16.4019 prot_pool → prot_P17568 | extracellular | - | NDUFB7 | -
draw_prot_P17612 | 40.5891 prot_pool → prot_P17612 | extracellular | - | PRKACA | -
draw_prot_P17706 | 48.4728 prot_pool → prot_P17706 | extracellular | - | PTPN2 | -
draw_prot_P17707 | 38.3392 prot_pool → prot_P17707 | extracellular | - | AMD1 | -
draw_prot_P17752 | 50.9846 prot_pool → prot_P17752 | extracellular | - | TPH1 | -
draw_prot_P17812 | 66.6897 prot_pool → prot_P17812 | extracellular | - | CTPS1 | -
draw_prot_P17858 | 85.0176 prot_pool → prot_P17858 | extracellular | - | PFKL | -
draw_prot_P17900 | 20.8383 prot_pool → prot_P17900 | extracellular | - | GM2A | -
draw_prot_P18031 | 49.9664 prot_pool → prot_P18031 | extracellular | - | PTPN1 | -
draw_prot_P18283 | 21.9538 prot_pool → prot_P18283 | extracellular | - | GPX2 | -
draw_prot_P18405 | 29.4583 prot_pool → prot_P18405 | extracellular | - | SRD5A1 | -
draw_prot_P18433 | 90.5989 prot_pool → prot_P18433 | extracellular | - | PTPRA | -
draw_prot_P18669 | 28.8037 prot_pool → prot_P18669 | extracellular | - | PGAM1 | -
draw_prot_P18827 | 32.4613 prot_pool → prot_P18827 | extracellular | - | SDC1 | -
draw_prot_P18859 | 12.5873 prot_pool → prot_P18859 | extracellular | - | ATP5PF | -
draw_prot_P19174 | 148.531 prot_pool → prot_P19174 | extracellular | - | PLCG1 | -
draw_prot_P19224 | 60.7501 prot_pool → prot_P19224 | extracellular | - | UGT1A6 | -
draw_prot_P19367 | 102.485 prot_pool → prot_P19367 | extracellular | - | HK1 | -
draw_prot_P19387 | 31.4409 prot_pool → prot_P19387 | extracellular | - | POLR2C | -
draw_prot_P19388 | 24.551 prot_pool → prot_P19388 | extracellular | - | POLR2E | -
draw_prot_P19404 | 27.3913 prot_pool → prot_P19404 | extracellular | - | NDUFV2 | -
draw_prot_P19440 | 61.4097 prot_pool → prot_P19440 | extracellular | - | GGT1 | -
draw_prot_P19525 | 62.0935 prot_pool → prot_P19525 | extracellular | - | EIF2AK2 | -
draw_prot_P19623 | 33.8244 prot_pool → prot_P19623 | extracellular | - | SRM | -
draw_prot_P19784 | 41.2128 prot_pool → prot_P19784 | extracellular | - | CSNK2A2 | -
draw_prot_P19961 | 57.7091 prot_pool → prot_P19961 | extracellular | - | AMY2B | -
draw_prot_P19971 | 49.9554 prot_pool → prot_P19971 | extracellular | - | TYMP | -
draw_prot_P20020 | 138.754 prot_pool → prot_P20020 | extracellular | - | ATP2B1 | -
draw_prot_P20594 | 117.021 prot_pool → prot_P20594 | extracellular | - | NPR2 | -
draw_prot_P20674 | 16.762 prot_pool → prot_P20674 | extracellular | - | COX5A | -
draw_prot_P20711 | 53.9259 prot_pool → prot_P20711 | extracellular | - | DDC | -
draw_prot_P20839 | 55.4053 prot_pool → prot_P20839 | extracellular | - | IMPDH1 | -
draw_prot_P20933 | 37.208 prot_pool → prot_P20933 | extracellular | - | AGA | -
draw_prot_P21127 | 92.706 prot_pool → prot_P21127 | extracellular | - | CDK11B | -
draw_prot_P21266 | 26.5593 prot_pool → prot_P21266 | extracellular | - | GSTM3 | -
draw_prot_P21281 | 56.5003 prot_pool → prot_P21281 | extracellular | - | ATP6V1B2 | -
draw_prot_P21283 | 43.9411 prot_pool → prot_P21283 | extracellular | - | ATP6V1C1 | -
draw_prot_P21397 | 59.6809 prot_pool → prot_P21397 | extracellular | - | MAOA | -
draw_prot_P21399 | 98.3979 prot_pool → prot_P21399 | extracellular | - | ACO1 | -
draw_prot_P21549 | 43.0097 prot_pool → prot_P21549 | extracellular | - | AGXT | -
draw_prot_P21589 | 63.3671 prot_pool → prot_P21589 | extracellular | - | NT5E | -
draw_prot_P21673 | 20.0238 prot_pool → prot_P21673 | extracellular | - | SAT1 | -
draw_prot_P21675 | 212.675 prot_pool → prot_P21675 | extracellular | - | TAF1 | -
draw_prot_P21860 | 148.097 prot_pool → prot_P21860 | extracellular | - | ERBB3 | -
draw_prot_P21912 | 31.6295 prot_pool → prot_P21912 | extracellular | - | SDHB | -
draw_prot_P21953 | 43.1221 prot_pool → prot_P21953 | extracellular | - | BCKDHB | -
draw_prot_P21964 | 30.0368 prot_pool → prot_P21964 | extracellular | - | COMT | -
draw_prot_P22033 | 83.1337 prot_pool → prot_P22033 | extracellular | - | MMUT | -
draw_prot_P22083 | 59.0837 prot_pool → prot_P22083 | extracellular | - | FUT4 | -
draw_prot_P22102 | 107.766 prot_pool → prot_P22102 | extracellular | - | GART | -
draw_prot_P22234 | 47.0787 prot_pool → prot_P22234 | extracellular | - | PAICS | -
draw_prot_P22304 | 61.8726 prot_pool → prot_P22304 | extracellular | - | IDS | -
draw_prot_P22307 | 58.993 prot_pool → prot_P22307 | extracellular | - | SCP2 | -
draw_prot_P22309 | 59.5909 prot_pool → prot_P22309 | extracellular | - | UGT1A1 | -
draw_prot_P22352 | 25.552 prot_pool → prot_P22352 | extracellular | - | GPX3 | -
draw_prot_P22392 | 17.2978 prot_pool → prot_P22392 | extracellular | - | NME2 | -
draw_prot_P22413 | 104.923 prot_pool → prot_P22413 | extracellular | - | ENPP1 | -
draw_prot_P22455 | 87.954 prot_pool → prot_P22455 | extracellular | - | FGFR4 | -
draw_prot_P22607 | 87.709 prot_pool → prot_P22607 | extracellular | - | FGFR3 | -
draw_prot_P22680 | 57.6602 prot_pool → prot_P22680 | extracellular | - | CYP7A1 | -
draw_prot_P22694 | 40.6221 prot_pool → prot_P22694 | extracellular | - | PRKACB | -
draw_prot_P22695 | 48.4425 prot_pool → prot_P22695 | extracellular | - | UQCRC2 | -
draw_prot_P22830 | 47.8618 prot_pool → prot_P22830 | extracellular | - | FECH | -
draw_prot_P23219 | 68.6857 prot_pool → prot_P23219 | extracellular | - | PTGS1 | -
draw_prot_P23368 | 65.443 prot_pool → prot_P23368 | extracellular | - | ME2 | -
draw_prot_P23378 | 112.729 prot_pool → prot_P23378 | extracellular | - | GLDC | -
draw_prot_P23381 | 53.1649 prot_pool → prot_P23381 | extracellular | - | WARS1 | -
draw_prot_P23434 | 18.8843 prot_pool → prot_P23434 | extracellular | - | GCSH | -
draw_prot_P23443 | 59.139 prot_pool → prot_P23443 | extracellular | - | RPS6KB1 | -
draw_prot_P23458 | 133.276 prot_pool → prot_P23458 | extracellular | - | JAK1 | -
draw_prot_P23469 | 80.6409 prot_pool → prot_P23469 | extracellular | - | PTPRE | -
draw_prot_P23470 | 162.002 prot_pool → prot_P23470 | extracellular | - | PTPRG | -
draw_prot_P23526 | 47.7156 prot_pool → prot_P23526 | extracellular | - | AHCY | -
draw_prot_P23634 | 137.919 prot_pool → prot_P23634 | extracellular | - | ATP2B4 | -
draw_prot_P23677 | 51.0085 prot_pool → prot_P23677 | extracellular | - | ITPKA | -
draw_prot_P23743 | 82.6295 prot_pool → prot_P23743 | extracellular | - | DGKA | -
draw_prot_P23786 | 73.7764 prot_pool → prot_P23786 | extracellular | - | CPT2 | -
draw_prot_P23919 | 23.8191 prot_pool → prot_P23919 | extracellular | - | DTYMK | -
draw_prot_P23921 | 90.0691 prot_pool → prot_P23921 | extracellular | - | RRM1 | -
draw_prot_P24311 | 9.16041 prot_pool → prot_P24311 | extracellular | - | COX7B | -
draw_prot_P24539 | 28.9083 prot_pool → prot_P24539 | extracellular | - | ATP5PB | -
draw_prot_P24557 | 60.5178 prot_pool → prot_P24557 | extracellular | - | TBXAS1 | -
draw_prot_P24666 | 18.0423 prot_pool → prot_P24666 | extracellular | - | ACP1 | -
draw_prot_P24723 | 77.8276 prot_pool → prot_P24723 | extracellular | - | PRKCH | -
draw_prot_P24752 | 45.1992 prot_pool → prot_P24752 | extracellular | - | ACAT1 | -
draw_prot_P24928 | 217.175 prot_pool → prot_P24928 | extracellular | - | ENSG00000181222 | -
draw_prot_P24941 | 33.9292 prot_pool → prot_P24941 | extracellular | - | CDK2 | -
draw_prot_P25325 | 33.1782 prot_pool → prot_P25325 | extracellular | - | MPST | -
draw_prot_P25445 | 37.7317 prot_pool → prot_P25445 | extracellular | - | FAS | -
draw_prot_P25705 | 59.7502 prot_pool → prot_P25705 | extracellular | - | ATP5F1A | -
draw_prot_P25774 | 37.4952 prot_pool → prot_P25774 | extracellular | - | CTSS | -
draw_prot_P26045 | 103.989 prot_pool → prot_P26045 | extracellular | - | PTPN3 | -
draw_prot_P26358 | 183.164 prot_pool → prot_P26358 | extracellular | - | DNMT1 | -
draw_prot_P26440 | 46.319 prot_pool → prot_P26440 | extracellular | - | IVD | -
draw_prot_P26572 | 50.878 prot_pool → prot_P26572 | extracellular | - | MGAT1 | -
draw_prot_P26639 | 83.4341 prot_pool → prot_P26639 | extracellular | - | TARS1 | -
draw_prot_P26640 | 140.475 prot_pool → prot_P26640 | extracellular | - | VARS1 | -
draw_prot_P27037 | 57.847 prot_pool → prot_P27037 | extracellular | - | ACVR2A | -
draw_prot_P27144 | 25.2678 prot_pool → prot_P27144 | extracellular | - | AK4 | -
draw_prot_P27338 | 58.7623 prot_pool → prot_P27338 | extracellular | - | MAOB | -
draw_prot_P27361 | 43.1352 prot_pool → prot_P27361 | extracellular | - | MAPK3 | -
draw_prot_P27448 | 84.4879 prot_pool → prot_P27448 | extracellular | - | MARK3 | -
draw_prot_P27449 | 15.7357 prot_pool → prot_P27449 | extracellular | - | ATP6V0C | -
draw_prot_P27469 | 11.3212 prot_pool → prot_P27469 | extracellular | - | G0S2 | -
draw_prot_P27707 | 30.5182 prot_pool → prot_P27707 | extracellular | - | DCK | -
draw_prot_P27708 | 242.982 prot_pool → prot_P27708 | extracellular | - | CAD | -
draw_prot_P27815 | 98.1426 prot_pool → prot_P27815 | extracellular | - | PDE4A | -
draw_prot_P27986 | 83.5975 prot_pool → prot_P27986 | extracellular | - | PIK3R1 | -
draw_prot_P28161 | 25.7444 prot_pool → prot_P28161 | extracellular | - | GSTM2 | -
draw_prot_P28330 | 47.6551 prot_pool → prot_P28330 | extracellular | - | ACADL | -
draw_prot_P28331 | 79.4669 prot_pool → prot_P28331 | extracellular | - | NDUFS1 | -
draw_prot_P28340 | 123.63 prot_pool → prot_P28340 | extracellular | - | POLD1 | -
draw_prot_P28482 | 41.3894 prot_pool → prot_P28482 | extracellular | - | MAPK1 | -
draw_prot_P28562 | 39.2976 prot_pool → prot_P28562 | extracellular | - | DUSP1 | -
draw_prot_P28827 | 163.681 prot_pool → prot_P28827 | extracellular | - | PTPRM | -
draw_prot_P28838 | 56.1658 prot_pool → prot_P28838 | extracellular | - | LAP3 | -
draw_prot_P29074 | 105.91 prot_pool → prot_P29074 | extracellular | - | PTPN4 | -
draw_prot_P29218 | 30.1885 prot_pool → prot_P29218 | extracellular | - | IMPA1 | -
draw_prot_P29317 | 108.265 prot_pool → prot_P29317 | extracellular | - | EPHA2 | -
draw_prot_P29323 | 117.492 prot_pool → prot_P29323 | extracellular | - | EPHB2 | -
draw_prot_P29350 | 67.5603 prot_pool → prot_P29350 | extracellular | - | PTPN6 | -
draw_prot_P29376 | 91.6808 prot_pool → prot_P29376 | extracellular | - | LTK | -
draw_prot_P29401 | 67.8771 prot_pool → prot_P29401 | extracellular | - | TKT | -
draw_prot_P29474 | 133.288 prot_pool → prot_P29474 | extracellular | - | NOS3 | -
draw_prot_P29597 | 133.649 prot_pool → prot_P29597 | extracellular | - | TYK2 | -
draw_prot_P30038 | 61.7189 prot_pool → prot_P30038 | extracellular | - | ALDH4A1 | -
draw_prot_P30041 | 25.0347 prot_pool → prot_P30041 | extracellular | - | PRDX6 | -
draw_prot_P30043 | 22.1192 prot_pool → prot_P30043 | extracellular | - | BLVRB | -
draw_prot_P30044 | 22.0862 prot_pool → prot_P30044 | extracellular | - | PRDX5 | -
draw_prot_P30048 | 27.6924 prot_pool → prot_P30048 | extracellular | - | PRDX3 | -
draw_prot_P30049 | 17.4898 prot_pool → prot_P30049 | extracellular | - | ATP5F1D | -
draw_prot_P30084 | 31.3871 prot_pool → prot_P30084 | extracellular | - | ECHS1 | -
draw_prot_P30085 | 22.2221 prot_pool → prot_P30085 | extracellular | - | CMPK1 | -
draw_prot_P30153 | 65.3081 prot_pool → prot_P30153 | extracellular | - | PPP2R1A | -
draw_prot_P30154 | 66.213 prot_pool → prot_P30154 | extracellular | - | PPP2R1B | -
draw_prot_P30291 | 71.597 prot_pool → prot_P30291 | extracellular | - | WEE1 | -
draw_prot_P30304 | 59.0863 prot_pool → prot_P30304 | extracellular | - | CDC25A | -
draw_prot_P30305 | 64.9872 prot_pool → prot_P30305 | extracellular | - | CDC25B | -
draw_prot_P30307 | 53.3642 prot_pool → prot_P30307 | extracellular | - | CDC25C | -
draw_prot_P30519 | 36.0324 prot_pool → prot_P30519 | extracellular | - | HMOX2 | -
draw_prot_P30520 | 50.0967 prot_pool → prot_P30520 | extracellular | - | ADSS2 | -
draw_prot_P30530 | 98.3351 prot_pool → prot_P30530 | extracellular | - | AXL | -
draw_prot_P30566 | 54.8889 prot_pool → prot_P30566 | extracellular | - | ADSL | -
draw_prot_P30793 | 27.9029 prot_pool → prot_P30793 | extracellular | - | GCH1 | -
draw_prot_P30837 | 57.2056 prot_pool → prot_P30837 | extracellular | - | ALDH1B1 | -
draw_prot_P30838 | 50.3945 prot_pool → prot_P30838 | extracellular | - | ALDH3A1 | -
draw_prot_P30876 | 133.895 prot_pool → prot_P30876 | extracellular | - | POLR2B | -
draw_prot_P31040 | 72.6908 prot_pool → prot_P31040 | extracellular | - | SDHA | -
draw_prot_P31153 | 43.6602 prot_pool → prot_P31153 | extracellular | - | MAT2A | -
draw_prot_P31213 | 28.3931 prot_pool → prot_P31213 | extracellular | - | SRD5A2 | -
draw_prot_P31321 | 43.0725 prot_pool → prot_P31321 | extracellular | - | PRKAR1B | -
draw_prot_P31323 | 46.3016 prot_pool → prot_P31323 | extracellular | - | PRKAR2B | -
draw_prot_P31327 | 164.938 prot_pool → prot_P31327 | extracellular | - | CPS1 | -
draw_prot_P31350 | 44.8772 prot_pool → prot_P31350 | extracellular | - | RRM2 | -
draw_prot_P31749 | 55.6857 prot_pool → prot_P31749 | extracellular | - | AKT1 | -
draw_prot_P31751 | 55.7682 prot_pool → prot_P31751 | extracellular | - | AKT2 | -
draw_prot_P31930 | 52.6454 prot_pool → prot_P31930 | extracellular | - | UQCRC1 | -
draw_prot_P31937 | 35.3287 prot_pool → prot_P31937 | extracellular | - | HIBADH | -
draw_prot_P31939 | 64.6153 prot_pool → prot_P31939 | extracellular | - | ATIC | -
draw_prot_P32004 | 140.001 prot_pool → prot_P32004 | extracellular | - | L1CAM | -
draw_prot_P32019 | 112.851 prot_pool → prot_P32019 | extracellular | - | INPP5B | -
draw_prot_P32119 | 21.8916 prot_pool → prot_P32119 | extracellular | - | PRDX2 | -
draw_prot_P32189 | 61.244 prot_pool → prot_P32189 | extracellular | - | GK | -
draw_prot_P32320 | 16.1845 prot_pool → prot_P32320 | extracellular | - | CDA | -
draw_prot_P32321 | 20.0158 prot_pool → prot_P32321 | extracellular | - | DCTD | -
draw_prot_P32322 | 33.3605 prot_pool → prot_P32322 | extracellular | - | PYCR1 | -
draw_prot_P32929 | 44.5076 prot_pool → prot_P32929 | extracellular | - | CTH | -
draw_prot_P33121 | 77.9426 prot_pool → prot_P33121 | extracellular | - | ACSL1 | -
draw_prot_P33316 | 26.5631 prot_pool → prot_P33316 | extracellular | - | DUT | -
draw_prot_P33897 | 82.9364 prot_pool → prot_P33897 | extracellular | - | ABCD1 | -
draw_prot_P33908 | 72.9678 prot_pool → prot_P33908 | extracellular | - | MAN1A1 | -
draw_prot_P33981 | 97.0714 prot_pool → prot_P33981 | extracellular | - | TTK | -
draw_prot_P34059 | 58.0256 prot_pool → prot_P34059 | extracellular | - | GALNS | -
draw_prot_P34896 | 53.0821 prot_pool → prot_P34896 | extracellular | - | SHMT1 | -
draw_prot_P34897 | 55.9926 prot_pool → prot_P34897 | extracellular | - | SHMT2 | -
draw_prot_P34925 | 67.5067 prot_pool → prot_P34925 | extracellular | - | RYK | -
draw_prot_P34949 | 46.6555 prot_pool → prot_P34949 | extracellular | - | MPI | -
draw_prot_P35269 | 58.2398 prot_pool → prot_P35269 | extracellular | - | GTF2F1 | -
draw_prot_P35270 | 28.0483 prot_pool → prot_P35270 | extracellular | - | SPR | -
draw_prot_P35354 | 68.9954 prot_pool → prot_P35354 | extracellular | - | PTGS2 | -
draw_prot_P35475 | 72.6695 prot_pool → prot_P35475 | extracellular | - | IDUA | -
draw_prot_P35520 | 60.586 prot_pool → prot_P35520 | extracellular | - | CBS | -
draw_prot_P35573 | 174.762 prot_pool → prot_P35573 | extracellular | - | AGL | -
draw_prot_P35610 | 64.7338 prot_pool → prot_P35610 | extracellular | - | SOAT1 | -
draw_prot_P35658 | 213.618 prot_pool → prot_P35658 | extracellular | - | NUP214 | -
draw_prot_P35790 | 52.2486 prot_pool → prot_P35790 | extracellular | - | CHKA | -
draw_prot_P35813 | 42.4473 prot_pool → prot_P35813 | extracellular | - | PPM1A | -
draw_prot_P35914 | 34.3598 prot_pool → prot_P35914 | extracellular | - | HMGCL | -
draw_prot_P36269 | 62.2608 prot_pool → prot_P36269 | extracellular | - | GGT5 | -
draw_prot_P36507 | 44.4238 prot_pool → prot_P36507 | extracellular | - | MAP2K2 | -
draw_prot_P36542 | 32.9958 prot_pool → prot_P36542 | extracellular | - | ATP5F1C | -
draw_prot_P36543 | 26.1451 prot_pool → prot_P36543 | extracellular | - | ATP6V1E1 | -
draw_prot_P36551 | 50.1515 prot_pool → prot_P36551 | extracellular | - | CPOX | -
draw_prot_P36871 | 61.4485 prot_pool → prot_P36871 | extracellular | - | PGM1 | -
draw_prot_P36873 | 36.9834 prot_pool → prot_P36873 | extracellular | - | PPP1CC | -
draw_prot_P36894 | 60.197 prot_pool → prot_P36894 | extracellular | - | BMPR1A | -
draw_prot_P36896 | 56.8061 prot_pool → prot_P36896 | extracellular | - | ACVR1B | -
draw_prot_P36897 | 55.9593 prot_pool → prot_P36897 | extracellular | - | TGFBR1 | -
draw_prot_P36954 | 14.5231 prot_pool → prot_P36954 | extracellular | - | POLR2I | -
draw_prot_P36956 | 121.675 prot_pool → prot_P36956 | extracellular | - | SREBF1 | -
draw_prot_P36957 | 48.755 prot_pool → prot_P36957 | extracellular | - | DLST | -
draw_prot_P36959 | 37.4184 prot_pool → prot_P36959 | extracellular | - | GMPR | -
draw_prot_P36969 | 22.1745 prot_pool → prot_P36969 | extracellular | - | GPX4 | -
draw_prot_P37173 | 64.5671 prot_pool → prot_P37173 | extracellular | - | TGFBR2 | -
draw_prot_P37198 | 53.2543 prot_pool → prot_P37198 | extracellular | - | NUP62 | -
draw_prot_P37268 | 48.1149 prot_pool → prot_P37268 | extracellular | - | FDFT1 | -
draw_prot_P37287 | 54.1261 prot_pool → prot_P37287 | extracellular | - | PIGA | -
draw_prot_P37837 | 37.5398 prot_pool → prot_P37837 | extracellular | - | TALDO1 | -
draw_prot_P38117 | 27.8433 prot_pool → prot_P38117 | extracellular | - | ETFB | -
draw_prot_P38571 | 45.4185 prot_pool → prot_P38571 | extracellular | - | LIPA | -
draw_prot_P38606 | 68.3035 prot_pool → prot_P38606 | extracellular | - | ATP6V1A | -
draw_prot_P39656 | 50.8003 prot_pool → prot_P39656 | extracellular | - | DDOST | -
draw_prot_P40261 | 29.5737 prot_pool → prot_P40261 | extracellular | - | NNMT | -
draw_prot_P40925 | 36.4258 prot_pool → prot_P40925 | extracellular | - | MDH1 | -
draw_prot_P40926 | 35.5029 prot_pool → prot_P40926 | extracellular | - | MDH2 | -
draw_prot_P40937 | 38.4962 prot_pool → prot_P40937 | extracellular | - | RFC5 | -
draw_prot_P40939 | 82.9988 prot_pool → prot_P40939 | extracellular | - | HADHA | -
draw_prot_P41227 | 26.4583 prot_pool → prot_P41227 | extracellular | - | NAA10 | -
draw_prot_P41236 | 23.015 prot_pool → prot_P41236 | extracellular | - | PPP1R2 | -
draw_prot_P41240 | 50.7038 prot_pool → prot_P41240 | extracellular | - | CSK | -
draw_prot_P41247 | 27.9802 prot_pool → prot_P41247 | extracellular | - | PNPLA4 | -
draw_prot_P41250 | 83.1648 prot_pool → prot_P41250 | extracellular | - | GARS1 | -
draw_prot_P41252 | 144.496 prot_pool → prot_P41252 | extracellular | - | IARS1 | -
draw_prot_P41279 | 52.9242 prot_pool → prot_P41279 | extracellular | - | MAP3K8 | -
draw_prot_P41743 | 68.2618 prot_pool → prot_P41743 | extracellular | - | PRKCI | -
draw_prot_P42126 | 32.8158 prot_pool → prot_P42126 | extracellular | - | ECI1 | -
draw_prot_P42285 | 117.804 prot_pool → prot_P42285 | extracellular | - | MTREX | -
draw_prot_P42330 | 36.8529 prot_pool → prot_P42330 | extracellular | - | AKR1C3 | -
draw_prot_P42336 | 124.283 prot_pool → prot_P42336 | extracellular | - | PIK3CA | -
draw_prot_P42338 | 122.761 prot_pool → prot_P42338 | extracellular | - | PIK3CB | -
draw_prot_P42356 | 236.829 prot_pool → prot_P42356 | extracellular | - | PI4KA | -
draw_prot_P42680 | 73.5803 prot_pool → prot_P42680 | extracellular | - | TEC | -
draw_prot_P42681 | 61.2578 prot_pool → prot_P42681 | extracellular | - | TXK | -
draw_prot_P42684 | 128.342 prot_pool → prot_P42684 | extracellular | - | ABL2 | -
draw_prot_P42765 | 41.9238 prot_pool → prot_P42765 | extracellular | - | ACAA2 | -
draw_prot_P42898 | 74.5958 prot_pool → prot_P42898 | extracellular | - | MTHFR | -
draw_prot_P43034 | 46.6375 prot_pool → prot_P43034 | extracellular | - | PAFAH1B1 | -
draw_prot_P43155 | 70.8571 prot_pool → prot_P43155 | extracellular | - | CRAT | -
draw_prot_P43234 | 35.9573 prot_pool → prot_P43234 | extracellular | - | CTSO | -
draw_prot_P43235 | 36.9656 prot_pool → prot_P43235 | extracellular | - | CTSK | -
draw_prot_P43251 | 61.1323 prot_pool → prot_P43251 | extracellular | - | BTD | -
draw_prot_P43304 | 80.852 prot_pool → prot_P43304 | extracellular | - | GPD2 | -
draw_prot_P43353 | 51.8393 prot_pool → prot_P43353 | extracellular | - | ALDH3B1 | -
draw_prot_P43378 | 68.0193 prot_pool → prot_P43378 | extracellular | - | PTPN9 | -
draw_prot_P43490 | 55.5203 prot_pool → prot_P43490 | extracellular | - | NAMPT | -
draw_prot_P45954 | 47.4849 prot_pool → prot_P45954 | extracellular | - | ACADSB | -
draw_prot_P45983 | 48.2952 prot_pool → prot_P45983 | extracellular | - | MAPK8 | -
draw_prot_P45984 | 48.1387 prot_pool → prot_P45984 | extracellular | - | MAPK9 | -
draw_prot_P45985 | 44.2874 prot_pool → prot_P45985 | extracellular | - | MAP2K4 | -
draw_prot_P46019 | 138.407 prot_pool → prot_P46019 | extracellular | - | PHKA2 | -
draw_prot_P46734 | 39.3181 prot_pool → prot_P46734 | extracellular | - | MAP2K3 | -
draw_prot_P46926 | 32.6681 prot_pool → prot_P46926 | extracellular | - | GNPDA1 | -
draw_prot_P46976 | 39.3834 prot_pool → prot_P46976 | extracellular | - | GYG1 | -
draw_prot_P46977 | 80.5288 prot_pool → prot_P46977 | extracellular | - | STT3A | -
draw_prot_P47895 | 56.1078 prot_pool → prot_P47895 | extracellular | - | ALDH1A3 | -
draw_prot_P47897 | 87.7978 prot_pool → prot_P47897 | extracellular | - | QARS1 | -
draw_prot_P47985 | 29.6678 prot_pool → prot_P47985 | extracellular | - | UQCRFS1 | -
draw_prot_P48029 | 70.5221 prot_pool → prot_P48029 | extracellular | - | SLC6A8 | -
draw_prot_P48047 | 23.2771 prot_pool → prot_P48047 | extracellular | - | ATP5PO | -
draw_prot_P48060 | 30.3656 prot_pool → prot_P48060 | extracellular | - | GLIPR1 | -
draw_prot_P48163 | 64.149 prot_pool → prot_P48163 | extracellular | - | ME1 | -
draw_prot_P48200 | 105.043 prot_pool → prot_P48200 | extracellular | - | IREB2 | -
draw_prot_P48201 | 14.693 prot_pool → prot_P48201 | extracellular | - | ATP5MC3 | -
draw_prot_P48426 | 46.2241 prot_pool → prot_P48426 | extracellular | - | PIP4K2A | -
draw_prot_P48449 | 83.308 prot_pool → prot_P48449 | extracellular | - | LSS | -
draw_prot_P48454 | 58.1288 prot_pool → prot_P48454 | extracellular | - | PPP3CC | -
draw_prot_P48506 | 72.7651 prot_pool → prot_P48506 | extracellular | - | GCLC | -
draw_prot_P48507 | 30.7268 prot_pool → prot_P48507 | extracellular | - | GCLM | -
draw_prot_P48637 | 52.3844 prot_pool → prot_P48637 | extracellular | - | GSS | -
draw_prot_P48651 | 55.527 prot_pool → prot_P48651 | extracellular | - | PTDSS1 | -
draw_prot_P48728 | 43.9457 prot_pool → prot_P48728 | extracellular | - | AMT | -
draw_prot_P48729 | 38.9144 prot_pool → prot_P48729 | extracellular | - | CSNK1A1 | -
draw_prot_P48730 | 47.3297 prot_pool → prot_P48730 | extracellular | - | CSNK1D | -
draw_prot_P48735 | 50.9088 prot_pool → prot_P48735 | extracellular | - | IDH2 | -
draw_prot_P49005 | 51.289 prot_pool → prot_P49005 | extracellular | - | POLD2 | -
draw_prot_P49137 | 45.5675 prot_pool → prot_P49137 | extracellular | - | MAPKAPK2 | -
draw_prot_P49189 | 53.8013 prot_pool → prot_P49189 | extracellular | - | ALDH9A1 | -
draw_prot_P49247 | 33.2687 prot_pool → prot_P49247 | extracellular | - | RPIA | -
draw_prot_P49327 | 273.425 prot_pool → prot_P49327 | extracellular | - | FASN | -
draw_prot_P49336 | 53.2833 prot_pool → prot_P49336 | extracellular | - | CDK8 | -
draw_prot_P49354 | 44.4082 prot_pool → prot_P49354 | extracellular | - | FNTA | -
draw_prot_P49356 | 48.7732 prot_pool → prot_P49356 | extracellular | - | FNTB | -
draw_prot_P49366 | 40.9702 prot_pool → prot_P49366 | extracellular | - | DHPS | -
draw_prot_P49411 | 49.541 prot_pool → prot_P49411 | extracellular | - | TUFM | -
draw_prot_P49419 | 58.4865 prot_pool → prot_P49419 | extracellular | - | ALDH7A1 | -
draw_prot_P49441 | 43.9975 prot_pool → prot_P49441 | extracellular | - | INPP1 | -
draw_prot_P49585 | 41.7306 prot_pool → prot_P49585 | extracellular | - | PCYT1A | -
draw_prot_P49588 | 106.809 prot_pool → prot_P49588 | extracellular | - | AARS1 | -
draw_prot_P49589 | 85.4724 prot_pool → prot_P49589 | extracellular | - | CARS1 | -
draw_prot_P49591 | 58.7766 prot_pool → prot_P49591 | extracellular | - | SARS1 | -
draw_prot_P49593 | 49.8305 prot_pool → prot_P49593 | extracellular | - | PPM1F | -
draw_prot_P49641 | 130.538 prot_pool → prot_P49641 | extracellular | - | MAN2A2 | -
draw_prot_P49674 | 47.3147 prot_pool → prot_P49674 | extracellular | - | CSNK1E | -
draw_prot_P49748 | 70.3895 prot_pool → prot_P49748 | extracellular | - | ACADVL | -
draw_prot_P49753 | 53.2181 prot_pool → prot_P49753 | extracellular | - | ACOT2 | -
draw_prot_P49759 | 57.2901 prot_pool → prot_P49759 | extracellular | - | CLK1 | -
draw_prot_P49760 | 60.0897 prot_pool → prot_P49760 | extracellular | - | CLK2 | -
draw_prot_P49761 | 73.5145 prot_pool → prot_P49761 | extracellular | - | CLK3 | -
draw_prot_P49790 | 153.937 prot_pool → prot_P49790 | extracellular | - | NUP153 | -
draw_prot_P49792 | 358.195 prot_pool → prot_P49792 | extracellular | - | RANBP2 | -
draw_prot_P49821 | 50.8166 prot_pool → prot_P49821 | extracellular | - | NDUFV1 | -
draw_prot_P49842 | 40.9157 prot_pool → prot_P49842 | extracellular | - | WHR1 | -
draw_prot_P49902 | 64.9691 prot_pool → prot_P49902 | extracellular | - | NT5C2 | -
draw_prot_P49914 | 23.2555 prot_pool → prot_P49914 | extracellular | - | MTHFS | -
draw_prot_P49915 | 76.7146 prot_pool → prot_P49915 | extracellular | - | GMPS | -
draw_prot_P49961 | 57.9637 prot_pool → prot_P49961 | extracellular | - | ENTPD1 | -
draw_prot_P50053 | 32.5227 prot_pool → prot_P50053 | extracellular | - | KHK | -
draw_prot_P50135 | 33.2947 prot_pool → prot_P50135 | extracellular | - | HNMT | -
draw_prot_P50213 | 39.5914 prot_pool → prot_P50213 | extracellular | - | IDH3A | -